Alternate Carbon and Nitrogen source, Amines and Polyamines Metabolism in an organism or community that the file does not name
Subsystem of 1124_or_mb1_mdr_rdr_dp_mb2_lib_bz_fix (JorgeAEP/JorgeEspejel_MasterThesis), a genome-scale metabolic model of an organism or community that the file does not name. It holds 8 reactions and 3 genes.
The model file names no subsystems; reactions are grouped by the subsystem or pathway that their identifiers have in BiGG, VMH, KEGG or MetaCyc, so a group may be only a fragment of its pathway.

1. CHOLINE-SULFATASE-RXN (CHOLSH), EC 3.1.6.6
   Choline sulfate + H2O => Choline + H+ + Sulfate  (cytosol)

2. Creatinase (CREAT)
   Creatine cytosol + H2O => Sarcosine + Urea  (cytosol)

3. Dimethylglycine dehydrogenase (DMGDH2)
   N,N-Dimethylglycine + H2O + NAD+ <=> Formaldehyde + H+ + NADH + Sarcosine  (cytosol)

4. Carnitine 3 dehydrogenase (CRNDH)
   L-Carnitine + NAD+ => 3 dehydrocarnitine + H+ + NADH  (cytosol)

5. 3 oxoacid CoA transferase  Succinyl CoA dehydrocarnitine (OCOAT4)
   3 dehydrocarnitine + Succinyl-CoA => 3 dehydrocarnitine coenzyme A + Succinate  (cytosol)
   Genes: NDLJNA_02354 and NDLJNA_02355

6. Glycine betaine CoA C acetyltransferase (GLYBACT1r)
   CoA + 3 dehydrocarnitine coenzyme A <=> Acetyl-CoA + Glycine betaine coenzyme A  (cytosol)

7. Glycine betaine CoA thioesterase (GLYBCOAT)
   Glycine betaine coenzyme A + H2O => CoA + Glycine betaine + H+  (cytosol)

8. Glycine betaine demethylase (GBDM)
   Glycine betaine + H2O + O2 => N,N-Dimethylglycine + Formaldehyde + Hydrogen peroxide  (cytosol)
   Genes: NDLJNA_03803